Porphyrin and chlorophyll metabolism in Moraxella catarrhalis
Subsystem of 480.217 (emmamglass/ProbioticsAndWomensHealth), a genome-scale metabolic model of Moraxella catarrhalis. It holds 28 reactions and 29 genes.
The model file names no subsystems; reactions are grouped by the subsystem or pathway that their identifiers have in BiGG, VMH, KEGG or MetaCyc, so a group may be only a fragment of its pathway.
Identifiers like mshg:MSG_04342 are KEGG genes, often of other species, which seem to stand in for this genome's matching genes.

reaction | equation | compartment | EC | gene rule | PMID
(S)-4-Amino-5-oxopentanoate 4,5-aminomutase | L-Glutamate1-semialdehyde <-> 5-Aminolevulinate | cytosol | 5.4.3.8 | mshg:MSG_04342 or ami:Amir_3134 or mct:MCR_0212 | -
5-Aminolevulinate hydro-lyase(adding 5-aminolevulinate and | 2 5-Aminolevulinate -> Porphobilinogen + 2 H2O + H+ | cytosol | 4.2.1.24 | mcat:MC25239_00472 | -
(4-[2-carboxyethyl]-3-[carboxymethyl]pyrrol-2-yl)methyltransferase (hydrolysing) | H2O + 4 Porphobilinogen -> Hydroxymethylbilane + 4 NH3 | cytosol | 2.5.1.61, 4.3.1.8 | mct:MCR_0018 | -
Hydroxymethylbilane hydro-lyase(cyclizing) | Hydroxymethylbilane <-> H2O + UroporphyrinogenIII | cytosol | 4.2.1.75 | mct:MCR_0019 | -
Uroporphyrinogen Iii Decarboxylase | UroporphyrinogenIII + 4 H+ -> CoproporphyrinogenIII + 4 CO2 | cytosol | 4.1.1.37 | mct:MCR_1219 | -
Coproporphyrinogen Iii Oxidase | O2 + 2 H+ + CoproporphyrinogenIII -> ProtoporphyrinogenIX + 2 H2O + 2 CO2 | cytosol | 1.3.3.3 | mcs:DR90_514 | -
Coproporphyrinogen-Iii:S-Adenosyl-L-Methionine Oxidoreductase(Decarboxylating) | 2 S-Adenosyl-L-methionine + CoproporphyrinogenIII <-> 2 CO2 + 2 L-Methionine + ProtoporphyrinogenIX + 2 5'-Deoxyadenosine | cytosol | 1.3.98.3, 1.3.99.22 | mcat:MC25239_01535 or sti:Sthe_2394 | -
Uroporphyrinogen Methyltransferase | 2 S-Adenosyl-L-methionine + UroporphyrinogenIII <-> 2 S-Adenosyl-homocysteine + H+ + Precorrin 2 | cytosol | 2.1.1.107 | mcs:DR90_776 | -
S-Adenosyl-L-Methionine:Cobalt-Precorrin-5B (C1)-Methyltransferase | Cobalt-precorrin 5B + S-Adenosyl-L-methionine <-> Cobalt-precorrin 6 + S-Adenosyl-homocysteine + H+ | cytosol | 2.1.1.195 | fpra:CG447_11805 or fpr:FP2_02770 or fpa:FPR_29210 or pth:PTH_0951 | -
S-Adenosyl-L-methionine:precorrin-3B C17-methyltransferase | Precorrin 3B + S-Adenosyl-L-methionine <-> Precorrin 4 + S-Adenosyl-homocysteine + 2 H+ | cytosol | 2.1.1.131 | fva:FV113G1_14560 | -
precorrin-3B C17-methyltransferase | Cobalt-precorrin 3 + S-Adenosyl-L-methionine <-> Cobalt-precorrin 4 + S-Adenosyl-homocysteine + H+ | cytosol | 2.1.1.131 | fva:FV113G1_14560 | -
S-Adenosyl-L-methionine:uroporphyrin-III C-methyltransferase | Precorrin 2 + NAD <-> Sirohydrochlorin + NADH + 2 H+ | cytosol | 1.3.1.76 | mcs:DR90_776 | -
Sirohydrochlorin Ferrochelatase | Sirohydrochlorin + Fe2+ <-> Siroheme + 2 H+ | cytosol | 4.99.1.4 | mcs:DR90_776 | -
Anaerobic Cobalt Chelatase | Co2+ + Sirohydrochlorin <-> Cobalt-precorrin 2 + 2 H+ | cytosol | 4.99.1.3 | kal:KALB_1452 | -
Hydrogenobyrinic-Acid-A,C-Diamide:Cobalt Cobalt-Ligase (Adp-Forming) | Co2+ + Hydrogenobyrinate diamide + H2O + ATP <-> Cob(II)yrinate diamide + ADP + Phosphate + 5 H+ | cytosol | 6.6.1.2 | xba:C7S18_23995 | -
CobT | Dimethylbenzimidazole + Nicotinate ribonucleotide <-> Niacin + alpha-Ribazole 5'-phosphate + H+ | cytosol | 2.4.2.21 | bpsa:BBU_1201 or agu:AS4_23000 | -
alpha-ribazole 5-phosphate phosphatase | H2O + alpha-Ribazole 5'-phosphate -> alpha-Ribazole + Phosphate | cytosol | 3.1.3.73 | ajo:RZ95_05840 | -
Cobs | alpha-Ribazole + Adenosylcobinamide-GDP <-> GMP + Calomide + H+ | cytosol | 2.7.8.26 | awu:BEN71_10100 | -
Atp:Cob(I)Alamin Co-Beta-Adenosyltransferase | Cbl + ATP <-> Calomide + Triphosphate | cytosol | 2.5.1.17 | mgm:Mmc1_0537 or mcun:NCTC10297_00403 | -
ATP:cobinamide Cobeta-adenosyltransferase | Cobinamide + ATP <-> Triphosphate + Adenosyl cobinamide | cytosol | 2.5.1.17 | mgm:Mmc1_0537 or mcun:NCTC10297_00403 | -
ATP:cob(I)yrinic acid-a,c-diamide Cobeta-adenosyltransferase | Cob(I)yrinate diamide + ATP <-> Adenosyl cobyrinate diamide + Triphosphate | cytosol | 2.5.1.17 | mgm:Mmc1_0537 or mcun:NCTC10297_00403 | -
rxn04413 | GTP + Adenosyl cobinamide <-> Adenosyl cobinamide phosphate + GDP + H+ | cytosol | 2.7.1.156 | aug:URS_2701 | -
Adenosyl cobinamide phosphate guanyltransferase | GTP + Adenosyl cobinamide phosphate <-> Adenosylcobinamide-GDP + PPi | cytosol | 2.7.7.62 | aug:URS_2701 | -
Adenosyl cobinamide kinase | Adenosyl cobinamide + ATP <-> Adenosyl cobinamide phosphate + ADP + H+ | cytosol | 2.7.1.156 | aug:URS_2701 | -
FCLT | Protoporphyrin + Fe2+ <-> Heme + 2 H+ | cytosol | 4.99.1.1 | mct:MCR_0325 | -
RXN-10642 | UroporphyrinogenI + 4 H+ -> CoproporphyrinogenI + 4 CO2 | cytosol | 4.1.1.37 | mct:MCR_1219 | -
Magnesium-protoporphyrin IX chelatase | Mg + H2O + ATP + Protoporphyrin <-> Mg-protoporphyrin IX + ADP + Phosphate + 3 H+ | cytosol | 6.6.1.1 | npe:Natpe_2712 | -
Ferroxidase, Iron Ii:Oxygen Oxidoreductase | O2 + 4 H+ + 4 Fe2+ <-> 4 fe3 + 2 H2O | cytosol | 1.16.3.1 | mct:MCR_1038 or mct:MCR_1039 | -

Genes: mshg:MSG_04342, ami:Amir_3134, mct:MCR_0212, fpra:CG447_11805, fpr:FP2_02770, fpa:FPR_29210, pth:PTH_0951, awu:BEN71_10100, xba:C7S18_23995, bpsa:BBU_1201, agu:AS4_23000, mcat:MC25239_00472, mct:MCR_0325, mct:MCR_0018, mct:MCR_1219, mgm:Mmc1_0537, mcun:NCTC10297_00403, mcs:DR90_514, mct:MCR_0019, npe:Natpe_2712, mcat:MC25239_01535, sti:Sthe_2394, mcs:DR90_776, kal:KALB_1452, fva:FV113G1_14560, aug:URS_2701, mct:MCR_1038, mct:MCR_1039, ajo:RZ95_05840